One subsystem of GCA_010669225.1 (dienerlab/2026_strain_course), a genome-scale metabolic model of an organism or community that the file does not name: 3 reactions and 8 genes.

reaction | equation | compartment | EC | gene rule | PMID
L-fucose aldose-ketose-isomerase | L-Fucose <=> L-Fuculose | cytosol | 5.3.1.25 | CP048627_1_1252 | -
ATP:L-fuculose 1-phosphotransferase | ATP + L-Fuculose => H+ + ADP + L-Fuculose1-phosphate | cytosol | 2.7.1.51 | CP048627_1_1250 or CP048627_1_1967 or CP048627_1_2297 | -
L-Fuculose-1-phosphate lactaldehyde-lyase | L-Fuculose1-phosphate <=> Glycerone-phosphate + L-Lactaldehyde | cytosol | 4.1.2.17 | CP048627_1_1248 or CP048627_1_1251 or CP048627_1_2445 or CP048627_1_509 | -

Subsystem: fucose degradation